AGORA2 Pseudomonas stutzeri TS44: Glycerophospholipid metabolism (part 1 of 2)
Organism: Pseudomonas stutzeri TS44
181 reactions and 23 genes.
Reactions are grouped by the subsystem they have in other AGORA2 strains.

- 14-methyl-hexa-decanoyl-ACP + CoA <-> acyl carrier protein + fa12coa,Anteiso-C17:0 CoA Anteisoheptadecanoyl-CoA in the cytoplasm. 14-methyl-hexa-decanoyl-ACP[acyl-carrier-protein] transferase (EC 2.3.1.180), encoded by YO5_RS06000.
- 2-methylbutanoyl-CoA(4-) + acyl carrier protein <-> 2-methylbutanoyl-ACP,2-methylbutyryl-ACP + CoA in the cytoplasm. 2-methylbutanoyl-CoA[acyl-carrier-protein] transferase (EC 2.3.1.180), encoded by YO5_RS06000.
- 12-methyl-tetra-decanoyl-ACP + CoA <-> acyl carrier protein + fa4coa,Anteiso-C15:0 CoA Anteisopentadecanoyl-CoA in the cytoplasm. 12-methyl-tetra-decanoyl-ACP[acyl-carrier-protein] transferase (EC 2.3.1.180), encoded by YO5_RS06000.
- acyl carrier protein + isobutyryl-CoA(4-) <-> 2-methylpropionyl-ACP,isobutyryl-ACP + CoA in the cytoplasm. 2-methylpropionyl-CoA[acyl-carrier-protein] transferase (EC 2.3.1.180), encoded by YO5_RS06000.
- 14-methyl-pentadecanoyl-ACP + CoA <-> acyl carrier protein + fa6coa,Iso-C16:0 CoA Isohexadecanoyl-CoA in the cytoplasm. 14-methyl-pentadecanoyl-ACP[acyl-carrier-protein] transferase (EC 2.3.1.180), encoded by YO5_RS06000.
- 15-methyl-hexa-decanoyl-ACP + CoA <-> acyl carrier protein + fa11coa, Iso-C17:0 CoA Isoheptadecanoyl-CoA in the cytoplasm. 15-methyl-hexa-decanoyl-ACP[acyl-carrier-protein] transferase (EC 2.3.1.180), encoded by YO5_RS06000.
- 13-methyl-tetra-decanoyl-ACP + CoA <-> acyl carrier protein + fa3coa,Iso-C15:0 CoA Isopentadecanoyl-CoA in the cytoplasm. 13-methyl-tetra-decanoyl-ACP[acyl-carrier-protein] transferase (EC 2.3.1.180), encoded by YO5_RS06000.
- 12-methyl-tridecanoyl-ACP + CoA <-> acyl carrier protein + fa1coa,Iso-C14:0 CoA Isotetradecanoyl-CoA in the cytoplasm. 12-methyl-tridecanoyl-ACP[acyl-carrier-protein] transferase (EC 2.3.1.180), encoded by YO5_RS06000.
- acyl carrier protein + Isovaleryl-CoA <-> 3-methylbutanoyl-ACP,isovaleryl-ACP + CoA in the cytoplasm. 3-methylbutanoyl-CoA[acyl-carrier-protein] transferase (EC 2.3.1.180), encoded by YO5_RS06000.
- CoA + Palmitoyl-ACP (n-C16:0ACP) <-> acyl carrier protein + Palmitoyl-CoA (n-C16:0CoA) in the cytoplasm. hexadecanoyl-ACP[acyl-carrier-protein] transferase (EC 2.3.1.180), encoded by YO5_RS06000.
- CoA + Octadecanoyl-ACP (n-C18:0ACP) <-> acyl carrier protein + Stearoyl-CoA (n-C18:0CoA) in the cytoplasm. stearyl-ACP[acyl-carrier-protein] transferase (EC 2.3.1.180), encoded by YO5_RS06000.
- CoA + Myristoyl-ACP (n-C14:0ACP) <-> acyl carrier protein + Tetradecanoyl-CoA (n-C14:0CoA) in the cytoplasm. tetradecanoyl-ACP[acyl-carrier-protein] transferase (EC 2.3.1.180), encoded by YO5_RS06000.
- 1-tetradecanoyl-sn-glycerol 3-phosphate + Tetradecanoyl-CoA (n-C14:0CoA) -> CoA + 1,2-ditetradecanoyl-sn-glycerol 3-phosphate in the cytoplasm. myristoyl-1-acylglycerol-3-phosphate O-acyltransferase (EC 2.3.1.51), encoded by YO5_RS02085 or YO5_RS04735.
- CTP + H+ + 1,2-ditetradecanoyl-sn-glycerol 3-phosphate -> CDP-1,2-ditetradecanoylglycerol + Diphosphate in the cytoplasm. CDP-diacylglycerol synthetase (n-C14:0) (EC 2.7.7.41), encoded by YO5_RS16950.
- CDP-1,2-ditetradecanoylglycerol + Glycerol 3-phosphate -> CMP + H+ + Phosphatidylglycerophosphate (ditetradecanoyl, n-C14:0) in the cytoplasm. Phosphatidylglycerol synthase (n-C14:0) (EC 2.7.8.5), encoded by YO5_RS18040.
- H2O + Phosphatidylglycerophosphate (ditetradecanoyl, n-C14:0) -> Phosphatidylglycerol (ditetradecanoyl, n-C14:0) + phosphate in the cytoplasm. phosphatidylglycerol phosphate phosphatase (n-C14:0) (EC 3.1.3.27), encoded by YO5_RS11525.
- 2 Phosphatidylglycerol (ditetradecanoyl, n-C14:0) <-> cardiolipin (tetratetradecanoyl, n-C14:0) + Glycerol in the cytoplasm. myristoyl-cardiolipin synthase (EC 2.7.8.-), encoded by YO5_RS04720 or YO5_RS13700 or YO5_RS00620 or YO5_RS14790.
- 2 Phosphatidylglycerol (dihexadecanoyl, n-C16:0) <-> cardiolipin (tetrahexadecanoyl, n-C16:0) + Glycerol in the cytoplasm. palmitoyl-cardiolipin synthase (EC 2.7.8.-), encoded by YO5_RS14790 or YO5_RS00620 or YO5_RS04720 or YO5_RS13700.
- 2 Phosphatidylglycerol (dioctadecanoyl, n-C18:0) <-> cardiolipin (tetraoctadecanoyl, n-C18:0) + Glycerol in the cytoplasm. stearoyl-cardiolipin synthase (EC 2.7.8.-), encoded by YO5_RS13700 or YO5_RS04720 or YO5_RS00620 or YO5_RS14790.
- 2 Phosphatidylglycerol (12-methyl-tetradecanoyl, anteiso-C15) <-> cardiolipin (12-methyl-tetradecanoyl, anteiso-C15) + Glycerol in the cytoplasm. anteisopentadecanoyl-cardiolipin synthase (EC 2.7.8.-), encoded by YO5_RS13700 or YO5_RS04720 or YO5_RS00620 or YO5_RS14790.
- 2 Phosphatidylglycerol (14-methyl-hexadecanoyl, anteiso-C17) <-> cardiolipin (14-methyl-hexadecanoyl, anteiso-C17) + Glycerol in the cytoplasm. anteisoheptadecanoyl-cardiolipin synthase (EC 2.7.8.-), encoded by YO5_RS00620 or YO5_RS14790 or YO5_RS13700 or YO5_RS04720.
- 2 Phosphatidylglycerol (12-methyltridecanoyl, iso-C14) <-> cardiolipin (12-methyl-tridecanoyl, iso-C14) + Glycerol in the cytoplasm. isotetradecanoyl-cardiolipin synthase (EC 2.7.8.-), encoded by YO5_RS13700 or YO5_RS04720 or YO5_RS00620 or YO5_RS14790.
- 2 Phosphatidylglycerol (13-methyltetradecanoyl, iso-C15) <-> cardiolipin (13-methyl-tetradecanoyl, iso-C15) + Glycerol in the cytoplasm. isopentadecanoyl-cardiolipin synthase (EC 2.7.8.-), encoded by YO5_RS04720 or YO5_RS13700 or YO5_RS00620 or YO5_RS14790.
- 2 Phosphatidylglycerol (14-methylpentadecanoyl, iso-C16) <-> cardiolipin (14-methyl-pentadecanoyl, iso-C16) + Glycerol in the cytoplasm. isohexadecanoyl-cardiolipin synthase (EC 2.7.8.-), encoded by YO5_RS00620 or YO5_RS14790 or YO5_RS13700 or YO5_RS04720.
- 2 Phosphatidylglycerol (15-methyl-hexadecanoyl, iso-C17) <-> cardiolipin (15-methyl-hexadecanoyl, iso-C17) + Glycerol in the cytoplasm. isoheptadecanoyl-cardiolipin synthase (EC 2.7.8.-), encoded by YO5_RS04720 or YO5_RS13700 or YO5_RS14790 or YO5_RS00620.
- ATP + Glycerol -> ADP + Glycerol 3-phosphate + H+ in the cytoplasm. Glycerol Kinase (EC 2.7.1.30), encoded by YO5_RS12570.
- Dodecanoyl-ACP (n-C12:0ACP) + Glycerol 3-phosphate -> 1-acyl-sn-glycerol 3-phosphate(2-) + acyl carrier protein in the cytoplasm. glycerol-3-phosphate acyltransferase (C12:0) (EC 2.3.1.15), encoded by YO5_RS17225 or (YO5_RS16670 and YO5_RS05995).
- 1-acyl-sn-glycerol 3-phosphate(2-) + Dodecanoyl-ACP (n-C12:0ACP) -> acyl carrier protein + 1,2-didodecanoyl-sn-glycerol 3-phosphate in the cytoplasm. 1-tetradecanoyl-sn-glycerol 3-phosphate O-acyltransferase (n-C12:0) (EC 2.3.1.51), encoded by YO5_RS04735 or YO5_RS02085.
- CTP + H+ + 1,2-didodecanoyl-sn-glycerol 3-phosphate -> CDP-1,2-didodecanoylglycerol + Diphosphate in the cytoplasm. CDP-diacylglycerol synthetase (n-C12:0) (EC 2.7.7.41), encoded by YO5_RS16950.
- CDP-1,2-didodecanoylglycerol + Glycerol 3-phosphate -> CMP + H+ + Phosphatidylglycerophosphate (didodecanoyl, n-C12:0) in the cytoplasm. Phosphatidylglycerol synthase (n-C12:0) (EC 2.7.8.5), encoded by YO5_RS18040.
- H2O + Phosphatidylglycerophosphate (didodecanoyl, n-C12:0) -> Phosphatidylglycerol (didodecanoyl, n-C12:0) + phosphate in the cytoplasm. phosphatidylglycerol phosphate phosphatase (n-C14:0) (EC 3.1.3.27), encoded by YO5_RS11525.
- CDP-1,2-didodecanoylglycerol + L-serine -> CMP + H+ + phosphatidylserine (didodecanoyl, n-C12:0) in the cytoplasm. Phosphatidylserine syntase (n-C12:0) (EC 2.7.8.8), encoded by YO5_RS10605.
- H+ + phosphatidylserine (didodecanoyl, n-C12:0) -> CO2 + phosphatidylethanolamine (didodecanoyl, n-C12:0) in the cytoplasm. Phosphatidylserine decarboxylase (n-C12:0) (EC 4.1.1.65), encoded by YO5_RS02370.
- 1-acyl-sn-glycerol 3-phosphate(2-) + H2O -> laurate + Glycerol 3-phosphate + H+ in the cytoplasm. Lysophospholipase L1 (2-acylglycerophosphotidate, n-C12:0) (EC 3.1.1.5), encoded by YO5_RS17030.
- Glycerol 3-phosphate + Myristoyl-ACP (n-C14:0ACP) -> 1-tetradecanoyl-sn-glycerol 3-phosphate + acyl carrier protein in the cytoplasm. glycerol-3-phosphate acyltransferase (C14:0) (EC 2.3.1.15), encoded by YO5_RS17225 or (YO5_RS05995 and YO5_RS16670).
- 1-tetradecanoyl-sn-glycerol 3-phosphate + Myristoyl-ACP (n-C14:0ACP) -> acyl carrier protein + 1,2-ditetradecanoyl-sn-glycerol 3-phosphate in the cytoplasm. 1-tetradecanoyl-sn-glycerol 3-phosphate O-acyltransferase (n-C14:0) (EC 2.3.1.51), encoded by YO5_RS02085 or YO5_RS04735.
- 1-tetradecanoyl-sn-glycerol 3-phosphate + H2O -> Glycerol 3-phosphate + H+ + tetradecanoate (n-C14:0) in the cytoplasm. Lysophospholipase L1 (2-acylglycerophosphotidate, n-C14:0) (EC 3.1.1.5), encoded by YO5_RS17030.
- Glycerol 3-phosphate + cis-tetradec-7-enoyl-[acyl-carrier protein] (n-C14:1) -> 1-tetradec-7-enoyl-sn-glycerol 3-phosphate + acyl carrier protein in the cytoplasm. glycerol-3-phosphate acyltransferase (C14:1) (EC 2.3.1.15), encoded by YO5_RS17225 or (YO5_RS16670 and YO5_RS05995).
- 1-tetradec-7-enoyl-sn-glycerol 3-phosphate + cis-tetradec-7-enoyl-[acyl-carrier protein] (n-C14:1) -> acyl carrier protein + 1,2-ditetradec-7-enoyl-sn-glycerol 3-phosphate in the cytoplasm. 1-tetradec-7-enoyl-sn-glycerol 3-phosphate O-acyltransferase (n-C14:1) (EC 2.3.1.51), encoded by YO5_RS04735 or YO5_RS02085.
- CTP + H+ + 1,2-ditetradec-7-enoyl-sn-glycerol 3-phosphate -> CDP-1,2-ditetradec-7-enoylglycerol + Diphosphate in the cytoplasm. CDP-diacylglycerol synthetase (n-C14:1) (EC 2.7.7.41), encoded by YO5_RS16950.
- CDP-1,2-ditetradec-7-enoylglycerol + Glycerol 3-phosphate -> CMP + H+ + Phosphatidylglycerophosphate (ditetradec-7-enoyl, n-C14:1) in the cytoplasm. Phosphatidylglycerol synthase (n-C14:1) (EC 2.7.8.5), encoded by YO5_RS18040.
- H2O + Phosphatidylglycerophosphate (ditetradec-7-enoyl, n-C14:1) -> Phosphatidylglycerol (ditetradec-7-enoyl, n-C14:1) + phosphate in the cytoplasm. phosphatidylglycerol phosphate phosphatase (n-C14:1) (EC 3.1.3.27), encoded by YO5_RS11525.
- CDP-1,2-ditetradec-7-enoylglycerol + L-serine -> CMP + H+ + phosphatidylserine (ditetradec-7-enoyl, n-C14:1) in the cytoplasm. Phosphatidylserine syntase (n-C14:1) (EC 2.7.8.8), encoded by YO5_RS10605.
- H+ + phosphatidylserine (ditetradec-7-enoyl, n-C14:1) -> CO2 + phosphatidylethanolamine (ditetradec-7-enoyl, n-C14:1) in the cytoplasm. Phosphatidylserine decarboxylase (n-C14:1) (EC 4.1.1.65), encoded by YO5_RS02370.
- 1-tetradec-7-enoyl-sn-glycerol 3-phosphate + H2O -> Glycerol 3-phosphate + H+ + tetradecenoate (n-C14:1) in the cytoplasm. Lysophospholipase L1 (2-acylglycerophosphotidate, n-C14:1) (EC 3.1.1.5), encoded by YO5_RS17030.
- Glycerol 3-phosphate + Palmitoyl-ACP (n-C16:0ACP) -> 1-hexadecanoyl-sn-glycerol 3-phosphate + acyl carrier protein in the cytoplasm. glycerol-3-phosphate acyltransferase (C16:0) (EC 2.3.1.15), encoded by YO5_RS17225 or (YO5_RS05995 and YO5_RS16670).
- 1-hexadecanoyl-sn-glycerol 3-phosphate + Palmitoyl-CoA (n-C16:0CoA) -> CoA + 1,2-dihexadecanoyl-sn-glycerol 3-phosphate in the cytoplasm. palmitoyl-1-acylglycerol-3-phosphate O-acyltransferase (EC 2.3.1.51), encoded by YO5_RS02085 or YO5_RS04735.
- CTP + H+ + 1,2-dihexadecanoyl-sn-glycerol 3-phosphate -> CDP-1,2-dihexadecanoylglycerol + Diphosphate in the cytoplasm. CDP-diacylglycerol synthetase (n-C16:0) (EC 2.7.7.41), encoded by YO5_RS16950.
- CDP-1,2-dihexadecanoylglycerol + Glycerol 3-phosphate -> CMP + H+ + Phosphatidylglycerophosphate (dihexadecanoyl, n-C16:0) in the cytoplasm. Phosphatidylglycerol synthase (n-C16:0) (EC 2.7.8.5), encoded by YO5_RS18040.
- H2O + Phosphatidylglycerophosphate (dihexadecanoyl, n-C16:0) -> Phosphatidylglycerol (dihexadecanoyl, n-C16:0) + phosphate in the cytoplasm. phosphatidylglycerol phosphate phosphatase (n-C16:0) (EC 3.1.3.27), encoded by YO5_RS11525.
- CDP-1,2-dihexadecanoylglycerol + L-serine -> CMP + H+ + phosphatidylserine (dihexadecanoyl, n-C16:0) in the cytoplasm. Phosphatidylserine syntase (n-C16:0) (EC 2.7.8.8), encoded by YO5_RS10605.
- H+ + phosphatidylserine (dihexadecanoyl, n-C16:0) -> CO2 + phosphatidylethanolamine (dihexadecanoyl, n-C16:0) in the cytoplasm. Phosphatidylserine decarboxylase (n-C16:0) (EC 4.1.1.65), encoded by YO5_RS02370.
- 1-hexadecanoyl-sn-glycerol 3-phosphate + Palmitoyl-ACP (n-C16:0ACP) -> acyl carrier protein + 1,2-dihexadecanoyl-sn-glycerol 3-phosphate in the cytoplasm. 1-hexadecanoyl-sn-glycerol 3-phosphate O-acyltransferase (n-C16:0) (EC 2.3.1.51), encoded by YO5_RS02085 or YO5_RS04735.
- 1-hexadecanoyl-sn-glycerol 3-phosphate + H2O -> Glycerol 3-phosphate + H+ + Hexadecanoate (n-C16:0) in the cytoplasm. Lysophospholipase L1 (2-acylglycerophosphotidate, n-C16:0) (EC 3.1.1.5), encoded by YO5_RS17030.
- Glycerol 3-phosphate + cis-hexadec-9-enoyl-[acyl-carrier protein] (n-C16:1) -> 1-hexadec-9-enoyl-sn-glycerol 3-phosphate + acyl carrier protein in the cytoplasm. glycerol-3-phosphate acyltransferase (C16:1) (EC 2.3.1.15), encoded by YO5_RS17225 or (YO5_RS16670 and YO5_RS05995).
- 1-hexadec-9-enoyl-sn-glycerol 3-phosphate + cis-hexadec-9-enoyl-[acyl-carrier protein] (n-C16:1) -> acyl carrier protein + 1,2-dihexadec-9-enoyl-sn-glycerol 3-phosphate in the cytoplasm. 1-hexadec-7-enoyl-sn-glycerol 3-phosphate O-acyltransferase (n-C16:1) (EC 2.3.1.51), encoded by YO5_RS04735 or YO5_RS02085.
- CTP + H+ + 1,2-dihexadec-9-enoyl-sn-glycerol 3-phosphate -> CDP-1,2-dihexadec-9-enoylglycerol + Diphosphate in the cytoplasm. CDP-diacylglycerol synthetase (n-C16:1) (EC 2.7.7.41), encoded by YO5_RS16950.
- CDP-1,2-dihexadec-9-enoylglycerol + Glycerol 3-phosphate -> CMP + H+ + Phosphatidylglycerophosphate (dihexadec-9-enoyl, n-C16:1) in the cytoplasm. Phosphatidylglycerol synthase (n-C16:1) (EC 2.7.8.5), encoded by YO5_RS18040.
- H2O + Phosphatidylglycerophosphate (dihexadec-9-enoyl, n-C16:1) -> Phosphatidylglycerol (dihexadec-9-enoyl, n-C16:1) + phosphate in the cytoplasm. phosphatidylglycerol phosphate phosphatase (n-C16:1) (EC 3.1.3.27), encoded by YO5_RS11525.
- CDP-1,2-dihexadec-9-enoylglycerol + L-serine -> CMP + H+ + phosphatidylserine (dihexadec-9-enoyl, n-C16:1) in the cytoplasm. Phosphatidylserine syntase (n-C16:1) (EC 2.7.8.8), encoded by YO5_RS10605.
- H+ + phosphatidylserine (dihexadec-9-enoyl, n-C16:1) -> CO2 + phosphatidylethanolamine (dihexadec-9enoyl, n-C16:1) in the cytoplasm. Phosphatidylserine decarboxylase (n-C16:1) (EC 4.1.1.65), encoded by YO5_RS02370.
- 1-hexadec-9-enoyl-sn-glycerol 3-phosphate + H2O -> Glycerol 3-phosphate + H+ + Hexadecenoate (n-C16:1) in the cytoplasm. Lysophospholipase L1 (2-acylglycerophosphotidate, n-C16:1) (EC 3.1.1.5), encoded by YO5_RS17030.
- Glycerol 3-phosphate + Octadecanoyl-ACP (n-C18:0ACP) -> 1-octadecanoyl-sn-glycerol 3-phosphate + acyl carrier protein in the cytoplasm. glycerol-3-phosphate acyltransferase (C18:0) (EC 2.3.1.15), encoded by YO5_RS17225 or (YO5_RS16670 and YO5_RS05995).
- 1-octadecanoyl-sn-glycerol 3-phosphate + Stearoyl-CoA (n-C18:0CoA) -> CoA + 1,2-dioctadecanoyl-sn-glycerol 3-phosphate in the cytoplasm. stearoyl-1-acylglycerol-3-phosphate O-acyltransferase (EC 2.3.1.51), encoded by YO5_RS02085 or YO5_RS04735.
- CTP + H+ + 1,2-dioctadecanoyl-sn-glycerol 3-phosphate -> CDP-1,2-dioctadecanoylglycerol + Diphosphate in the cytoplasm. CDP-diacylglycerol synthetase (n-C18:0) (EC 2.7.7.41), encoded by YO5_RS16950.
- CDP-1,2-dioctadecanoylglycerol + Glycerol 3-phosphate -> CMP + H+ + Phosphatidylglycerophosphate (dioctadecanoyl, n-C18:0) in the cytoplasm. Phosphatidylglycerol synthase (n-C18:0) (EC 2.7.8.5), encoded by YO5_RS18040.
- H2O + Phosphatidylglycerophosphate (dioctadecanoyl, n-C18:0) -> Phosphatidylglycerol (dioctadecanoyl, n-C18:0) + phosphate in the cytoplasm. phosphatidylglycerol phosphate phosphatase (n-C18:0) (EC 3.1.3.27), encoded by YO5_RS11525.
- CDP-1,2-dioctadecanoylglycerol + L-serine -> CMP + H+ + phosphatidylserine (dioctadecanoyl, n-C18:0) in the cytoplasm. Phosphatidylserine syntase (n-C18:0) (EC 2.7.8.8), encoded by YO5_RS10605.
- H+ + phosphatidylserine (dioctadecanoyl, n-C18:0) -> CO2 + phosphatidylethanolamine (dioctadecanoyl, n-C18:0) in the cytoplasm. Phosphatidylserine decarboxylase (n-C18:0) (EC 4.1.1.65), encoded by YO5_RS02370.
- 1-octadecanoyl-sn-glycerol 3-phosphate + Octadecanoyl-ACP (n-C18:0ACP) -> acyl carrier protein + 1,2-dioctadecanoyl-sn-glycerol 3-phosphate in the cytoplasm. 1-octadecanoyl-sn-glycerol 3-phosphate O-acyltransferase (n-C18:0) (EC 2.3.1.51), encoded by YO5_RS02085 or YO5_RS04735.
- 1-octadecanoyl-sn-glycerol 3-phosphate + H2O -> Glycerol 3-phosphate + H+ + octadecanoate (n-C18:0) in the cytoplasm. Lysophospholipase L1 (2-acylglycerophosphotidate, n-C18:0) (EC 3.1.1.5), encoded by YO5_RS17030.
- Glycerol 3-phosphate + cis-octadec-11-enoyl-[acyl-carrier protein] (n-C18:1) -> 1-octadec-11-enoyl-sn-glycerol 3-phosphate + acyl carrier protein in the cytoplasm. glycerol-3-phosphate acyltransferase (C18:1) (EC 2.3.1.15), encoded by YO5_RS17225 or (YO5_RS16670 and YO5_RS05995).
- 1-octadec-11-enoyl-sn-glycerol 3-phosphate + cis-octadec-11-enoyl-[acyl-carrier protein] (n-C18:1) -> acyl carrier protein + 1,2-dioctadec-11-enoyl-sn-glycerol 3-phosphate in the cytoplasm. 1-octadec-7-enoyl-sn-glycerol 3-phosphate O-acyltransferase (n-C18:1) (EC 2.3.1.51), encoded by YO5_RS02085 or YO5_RS04735.
- CTP + H+ + 1,2-dioctadec-11-enoyl-sn-glycerol 3-phosphate -> CDP-1,2-dioctadec-11-enoylglycerol + Diphosphate in the cytoplasm. CDP-diacylglycerol synthetase (n-C18:1) (EC 2.7.7.41), encoded by YO5_RS16950.
- CDP-1,2-dioctadec-11-enoylglycerol + Glycerol 3-phosphate -> CMP + H+ + Phosphatidylglycerophosphate (dioctadec-11-enoyl, n-C18:1) in the cytoplasm. Phosphatidylglycerol synthase (n-C18:1) (EC 2.7.8.5), encoded by YO5_RS18040.
- H2O + Phosphatidylglycerophosphate (dioctadec-11-enoyl, n-C18:1) -> Phosphatidylglycerol (dioctadec-11-enoyl, n-C18:1) + phosphate in the cytoplasm. phosphatidylglycerol phosphate phosphatase (n-C18:1) (EC 3.1.3.27), encoded by YO5_RS11525.
- CDP-1,2-dioctadec-11-enoylglycerol + L-serine -> CMP + H+ + phosphatidylserine (dioctadec-11-enoyl, n-C18:1) in the cytoplasm. Phosphatidylserine syntase (n-C18:1) (EC 2.7.8.8), encoded by YO5_RS10605.
- H+ + phosphatidylserine (dioctadec-11-enoyl, n-C18:1) -> CO2 + phosphatidylethanolamine (dioctadec-11-enoyl, n-C18:1) in the cytoplasm. Phosphatidylserine decarboxylase (n-C18:1) (EC 4.1.1.65), encoded by YO5_RS02370.
- 1-octadec-11-enoyl-sn-glycerol 3-phosphate + H2O -> Glycerol 3-phosphate + H+ + octadecenoate (n-C18:1) in the cytoplasm. Lysophospholipase L1 (2-acylglycerophosphotidate, n-C18:1) (EC 3.1.1.5), encoded by YO5_RS17030.
- fa4coa,Anteiso-C15:0 CoA Anteisopentadecanoyl-CoA + Glycerol 3-phosphate + H+ -> 1-anteisopentadecanoyl-sn-glycerol 3-phosphate (12-methyl-tetradecanoyl, anteiso-C15) + CoA in the cytoplasm. anteisopentadecanoyl-glycerol-3-phosphate O-acyltransferase (EC 2.3.1.15), encoded by YO5_RS17225 or (YO5_RS05995 and YO5_RS16670).
- 1-anteisopentadecanoyl-sn-glycerol 3-phosphate (12-methyl-tetradecanoyl, anteiso-C15) + fa4coa,Anteiso-C15:0 CoA Anteisopentadecanoyl-CoA -> CoA + H+ + 1,2-dianteisopentadecanoyl-sn-glycerol 3-phosphate (12-methyl-tetradecanoyl, anteiso-C15) in the cytoplasm. anteisopentadecanoyl-1-acylglycerol-3-phosphate O-acyltransferase (EC 2.3.1.51), encoded by YO5_RS04735 or YO5_RS02085.
- CTP + H+ + 1,2-dianteisopentadecanoyl-sn-glycerol 3-phosphate (12-methyl-tetradecanoyl, anteiso-C15) -> CDP-1,2-dianteisopentadecanoylglycerol (12-methyl-tetradecanoyl, anteiso-C15) + Diphosphate in the cytoplasm. anteisopentadecanoyl-phosphatidate cytidylyltransferase (EC 2.7.7.41), encoded by YO5_RS16950.
- CDP-1,2-dianteisopentadecanoylglycerol (12-methyl-tetradecanoyl, anteiso-C15) + Glycerol 3-phosphate -> CMP + H+ + Phosphatidylglycerophosphate (12-methyl-tetradecanoyl, anteiso-C15) in the cytoplasm. anteisopentadecanoyl-CDPdiacylglycerolsn-glycerol-3-phosphate 3-phosphatidyltransferase (EC 2.7.8.5), encoded by YO5_RS18040.
- H2O + Phosphatidylglycerophosphate (12-methyl-tetradecanoyl, anteiso-C15) -> Phosphatidylglycerol (12-methyl-tetradecanoyl, anteiso-C15) + phosphate in the cytoplasm. anteisopentadecanoyl-Phosphatidylglycerophosphate phosphohydrolase (EC 3.1.3.27), encoded by YO5_RS11525.
- CDP-1,2-dianteisopentadecanoylglycerol (12-methyl-tetradecanoyl, anteiso-C15) + L-serine -> CMP + H+ + Phosphatidylserine (12-methyl-tetradecanoyl, anteiso-C15) in the cytoplasm. anteisopentadecanoyl-CDPdiacylglycerol-serine O-phosphatidyltransferase (EC 2.7.8.8), encoded by YO5_RS10605.
- H+ + Phosphatidylserine (12-methyl-tetradecanoyl, anteiso-C15) -> CO2 + Phosphatidylethanolamine (12-methyl-tetradecanoyl, anteiso-C15) in the cytoplasm. anteisopentadecanoyl-phosphatidylserine decarboxylase (EC 4.1.1.65), encoded by YO5_RS02370.
- fa12coa,Anteiso-C17:0 CoA Anteisoheptadecanoyl-CoA + Glycerol 3-phosphate -> 1-anteisoheptadecanoyl-sn-glycerol 3-phosphate (14-methyl-hexadecanoyl, anteiso-C17) + CoA in the cytoplasm. anteisoheptadecanoyl-glycerol-3-phosphate O-acyltransferase (EC 2.3.1.15), encoded by YO5_RS17225 or (YO5_RS16670 and YO5_RS05995).
- 1-anteisoheptadecanoyl-sn-glycerol 3-phosphate (14-methyl-hexadecanoyl, anteiso-C17) + fa12coa,Anteiso-C17:0 CoA Anteisoheptadecanoyl-CoA -> CoA + 1,2-dianteisoheptadecanoyl-sn-glycerol 3-phosphate (14-methyl-hexadecanoyl, anteiso-C17) in the cytoplasm. anteisoheptadecanoyl-1-acylglycerol-3-phosphate O-acyltransferase (EC 2.3.1.51), encoded by YO5_RS04735 or YO5_RS02085.
- CTP + H+ + 1,2-dianteisoheptadecanoyl-sn-glycerol 3-phosphate (14-methyl-hexadecanoyl, anteiso-C17) -> CDP-1,2-dianteisoheptadecanoylglycerol (14-methyl-hexadecanoyl, anteiso-C17) + Diphosphate in the cytoplasm. anteisoheptadecanoyl-phosphatidate cytidylyltransferase (EC 2.7.7.41), encoded by YO5_RS16950.
- CDP-1,2-dianteisoheptadecanoylglycerol (14-methyl-hexadecanoyl, anteiso-C17) + Glycerol 3-phosphate -> CMP + H+ + Phosphatidylglycerophosphate (14-methyl-hexadecanoyl, anteiso-C17) in the cytoplasm. anteisoheptadecanoyl-CDPdiacylglycerolsn-glycerol-3-phosphate 3-phosphatidyltransferase (EC 2.7.8.5), encoded by YO5_RS18040.
- H2O + Phosphatidylglycerophosphate (14-methyl-hexadecanoyl, anteiso-C17) -> Phosphatidylglycerol (14-methyl-hexadecanoyl, anteiso-C17) + phosphate in the cytoplasm. anteisoheptadecanoyl-Phosphatidylglycerophosphate phosphohydrolase (EC 3.1.3.27), encoded by YO5_RS11525.
- CDP-1,2-dianteisoheptadecanoylglycerol (14-methyl-hexadecanoyl, anteiso-C17) + L-serine -> CMP + H+ + Phosphatidylserine (14-methyl-hexadecanoyl, anteiso-C17) in the cytoplasm. anteisoheptadecanoyl-CDPdiacylglycerol-serine O-phosphatidyltransferase (EC 2.7.8.8), encoded by YO5_RS10605.